tissueModel_scramble (opencobra/cobratoolbox): Pyrimidine Catabolism
Organism: Homo sapiens
11 reactions and 10 genes.

1. 2-deoxy-D-ribose 1-phosphate phosphorylase
   2-Deoxy-D-ribose 1-phosphate + H2O → Deoxyribose C5H10O4 + Phosphate  (cytosol)

2. DCMP deaminase, EC 3.5.4.12
   DCMP C9H12N3O7P + H2O + H+ ⇌ DUMP C9H11N2O8P + Ammonium  (cytosol)
   Genes: DCTD

3. 5'-nucleotidase (dUMP), EC 3.1.3.5, 3.1.3.89
   DUMP C9H11N2O8P + H2O → Deoxyuridine + Phosphate  (cytosol)
   Genes: NT5C

4. Dihydrouracil dehydrogenase (NADP), EC 1.3.1.2
   H+ + NADPH + Uracil → 5,6-dihydrouracil + NADP+  (cytosol)
   Genes: DPYD

5. Dihydropyrimidinase (5,6-dihydrouracil), EC 3.5.2.2
   5,6-dihydrouracil + H2O → N-Carbamoyl-beta-alanine + H+  (cytosol)
   Genes: (DPYS) or (DPYSL3) or (DPYSL2)

6. B-ureidopropionase, EC 3.5.1.6
   N-Carbamoyl-beta-alanine + H2O + 2 H+ → ala-B + CO2 + Ammonium  (cytosol)
   Genes: UPB1

7. Dihydrothymin dehydrogenase (NADP), EC 1.3.1.2
   H+ + NADPH + Thymine C5H6N2O2 → 5,6-Dihydrothymine + NADP+  (cytosol)
   Genes: DPYD

8. 5'-nucleotidase (UMP), EC 3.1.3.5
   H2O + UMP C9H11N2O9P → Phosphate + Uridine  (cytosol)
   Genes: NT5C3A

9. 5'-nucleotidase (CMP), EC 3.1.3.5, 3.1.3.91
   CMP C9H12N3O8P + H2O → Cytidine + Phosphate  (cytosol)
   Genes: NT5C3A

10. 5'-nucleotidase (dTMP), EC 3.1.3.35, 3.1.3.5, 3.1.3.89
   DTMP C10H13N2O8P + H2O → Phosphate + Thymidine C10H14N2O5  (cytosol)
   Genes: NT5C

11. Pyrimidine-nucleoside phosphorylase (uracil), EC 2.4.2.2, 2.4.2.3
   Alpha-D-Ribose 1-phosphate + Uracil → Phosphate + Uridine  (cytosol)
   Genes: (UPP1) or (UPP2) or (UPP1)

Genes: DCTD, DPYS, DPYSL3, DPYSL2, DPYD, NT5C, NT5C3A, UPP1, UPP2, UPB1